Selenocompound metabolism in Zymomonas mobilis subsp. mobilis ATCC 29191
Subsystem of Path2Models BMID000000142373, a genome-scale metabolic model of Zymomonas mobilis subsp. mobilis ATCC 29191. It holds 8 reactions and 8 genes.
The model assigns no subsystems; reactions are grouped by the KEGG pathway of their KEGG reaction, so a group may be only a fragment of its pathway. Arrows are two-way because the pipeline did not curate directions.

- 2 H(+) + 3 H2O + 3 NADP(+) + hydrogen selenide <=> 5 H(+) + selenous acid + 3 NADPH in the intracellular. Hydrogen selenide:NADP+ oxidoreductase (EC 1.8.1.2, 1.8.1.9), encoded by ZZ6_0186.
- H(+) + L-alanine zwitterion + an oxidized electron acceptor + hydrogen selenide <=> AH2 + L-selenocysteine zwitterion in the intracellular. L-selenocysteine selenide-lyase (L-alanine-forming) (EC 4.4.1.16), encoded by ZZ6_0829.
- 2 H(+) + selenic acid + ATP <=> 2 H(+) + diphosphate(3-) + adenosine 5'-phosphoselenate in the intracellular. ATP:selenate adenylyltransferase (EC 2.7.7.4), encoded by ZZ6_1184.
- diphosphate(3-) + AMP + Sem-tRNA(Met) <=> L-selenomethionine + ATP + tRNA(Met) in the intracellular. Selenomethionine:tRNAMet ligase (AMP-forming) (EC 6.1.1.10), encoded by ZZ6_0229.
- 5 H(+) + L-selenomethionine + tetrahydropteroyltri-L-glutamate(4-) <=> 5 H(+) + selenohomocysteine + 5-methyltetrahydropteroyltri-L-glutamate(4-) in the intracellular. 5-methyltetrahydropteroyltri-L-glutamate:L-selenohomocysteine Se-methyltransferase (EC 2.1.1.13, 2.1.1.14), encoded by ZZ6_0310 or ZZ6_1377 or ZZ6_1378.
- 2 H(+) + NH4(+) + pyruvate + selenohomocysteine <=> 2 H(+) + L-selenocystathionine + H2O in the intracellular. Selenocystathionine L-homocysteine-lyase (deaminating) (EC 4.4.1.8), encoded by ZZ6_0913.
- H2O + Se-methyl-L-selenocysteine zwitterion <=> NH4(+) + pyruvate + methylselenol in the intracellular. Se-methyl-L-selenocysteine methaneselenol-lyase (deaminating; pyruvate-forming) (EC 4.4.1.16), encoded by ZZ6_0829.
- 2 H2O + 2 NADP(+) + methylselenol <=> 2 H(+) + Methylselenic acid + 2 NADPH in the intracellular. methaneselenol:NADP+ oxidoreductase (EC 1.8.1.9), encoded by ZZ6_0186.